Serratia_liquefaciens_S45_bc45_testmultiplegenomes (TheMEMOLab/SalmonMicrobialGenomeAtlas_SMGA): Vitamin B6 metabolism
Organism: Serratia liquefaciens
14 reactions and 17 genes.

reaction | equation | compartment | EC | gene rule | PMID
E4PD: Erythrose 4-phosphate dehydrogenase | D-Erythrose 4-phosphate + H2O + NAD+ ⇌ 4-Phospho-D-erythronate + 2 H+ + NADH | cytosol | 1.2.1.72 | Serratia_liquefaciens_S45_bc45__testmultiplegenomes.RAST.CDS.2850 or Serratia_liquefaciens_S45_bc45__testmultiplegenomes.RAST.CDS.2849 | -
PERD: Erythronate 4-phosphate (4per) dehydrogenase | 4-Phospho-D-erythronate + NAD+ ⇌ H+ + NADH + 2-Oxo-3-hydroxy-4-phosphobutanoate | cytosol | 1.1.1.290 | Serratia_liquefaciens_S45_bc45__testmultiplegenomes.RAST.CDS.3526 | -
OHPBAT: O-Phospho-4-hydroxy-L-threonine:2-oxoglutarate aminotransferase | L-glutamate + 2-Oxo-3-hydroxy-4-phosphobutanoate ⇌ 2-Oxoglutarate + O-Phospho-4-hydroxy-L-threonine | cytosol | 2.6.1.52 | Serratia_liquefaciens_S45_bc45__testmultiplegenomes.RAST.CDS.71 | -
4HTHRS: 4-Hydroxy-L-threonine synthase | H2O + O-Phospho-4-hydroxy-L-threonine → 4-Hydroxy-L-threonine + phosphate | cytosol | 4.2.3, 4.2.3.1 | Serratia_liquefaciens_S45_bc45__testmultiplegenomes.RAST.CDS.1234 or Serratia_liquefaciens_S45_bc45__testmultiplegenomes.RAST.CDS.1235 or Serratia_liquefaciens_S45_bc45__testmultiplegenomes.RAST.CDS.1233 or Serratia_liquefaciens_S45_bc45__testmultiplegenomes.RAST.CDS.1236 | -
PHTHRDH: NAD-dependent threonine 4-phosphate dehydrogenase | NAD+ + O-Phospho-4-hydroxy-L-threonine ⇌ 2-Amino-3-oxo-4-phosphonooxybutyrate + H+ + NADH | cytosol | - | Serratia_liquefaciens_S45_bc45__testmultiplegenomes.RAST.CDS.1182 | -
POTOR: 4-(phosphonooxy)threonine:NAD oxidoreductase | NAD+ + O-Phospho-4-hydroxy-L-threonine ⇌ 3-Amino-2-oxopropyl phosphate + CO2 + NADH | cytosol | - | Serratia_liquefaciens_S45_bc45__testmultiplegenomes.RAST.CDS.1182 | -
PDX5PSYN: pyridoxine 5-phosphate synthase | 3-Amino-2-oxopropyl phosphate + 1-deoxy-D-xylulose 5-phosphate → 2 H2O + H+ + Pyridoxine 5-phosphate + phosphate | cytosol | - | Serratia_liquefaciens_S45_bc45__testmultiplegenomes.RAST.CDS.3148 | -
PDX5PO: Pyridoxine 5-Phosphate Oxidase | O2 + Pyridoxine 5-phosphate → Hydrogen peroxide + Pyridoxal 5-phosphate | cytosol | - | Serratia_liquefaciens_S45_bc45__testmultiplegenomes.RAST.CDS.4871 | -
PYDXPP: Pyridoxal 5-Phosphate Phosphatase | H2O + Pyridoxal 5-phosphate → phosphate + Pyridoxal | cytosol | 3.1.3.74 | Serratia_liquefaciens_S45_bc45__testmultiplegenomes.RAST.CDS.618 or Serratia_liquefaciens_S45_bc45__testmultiplegenomes.RAST.CDS.1722 or Serratia_liquefaciens_S45_bc45__testmultiplegenomes.RAST.CDS.802 | -
PYDXK: Pyridoxal Kinase | ATP + Pyridoxal → ADP + H+ + Pyridoxal 5-phosphate | cytosol | 2.7.1.35 | Serratia_liquefaciens_S45_bc45__testmultiplegenomes.RAST.CDS.4869 or Serratia_liquefaciens_S45_bc45__testmultiplegenomes.RAST.CDS.4480 or Serratia_liquefaciens_S45_bc45__testmultiplegenomes.RAST.CDS.4481 | -
PDX5PO2: pyridoxine 5-phosphate oxidase (anaerboic | NAD+ + Pyridoxine 5-phosphate → H+ + NADH + Pyridoxal 5-phosphate | cytosol | - | - | -
PYDAMK: Pyridoxamine Kinase | ATP + Pyridoxamine → ADP + H+ + Pyridoxamine 5-phosphate | cytosol | 2.7.1.35 | Serratia_liquefaciens_S45_bc45__testmultiplegenomes.RAST.CDS.4869 or Serratia_liquefaciens_S45_bc45__testmultiplegenomes.RAST.CDS.4480 or Serratia_liquefaciens_S45_bc45__testmultiplegenomes.RAST.CDS.4481 | -
PYAM5POr: Pyridoxamine 5-Phosphate Oxidase | H2O + O2 + Pyridoxamine 5-phosphate → Hydrogen peroxide + Ammonium + Pyridoxal 5-phosphate | cytosol | - | Serratia_liquefaciens_S45_bc45__testmultiplegenomes.RAST.CDS.4871 | -
PYDXNK: Pyridoxine Kinase | ATP + Pyridoxine → ADP + H+ + Pyridoxine 5-phosphate | cytosol | 2.7.1.35 | Serratia_liquefaciens_S45_bc45__testmultiplegenomes.RAST.CDS.4480 or Serratia_liquefaciens_S45_bc45__testmultiplegenomes.RAST.CDS.4869 or Serratia_liquefaciens_S45_bc45__testmultiplegenomes.RAST.CDS.4481 | -